One subsystem of Results_151015_negative_control_0.25_iMM904_NADcorrected_1127_FTHFLm_YPD (tlawrence3/Tasmanian-Devil), a genome-scale metabolic model of Saccharomyces cerevisiae S288C: 7 reactions and 7 genes.
The model file names no subsystems; reactions are grouped by the subsystem or pathway that their identifiers have in BiGG, VMH, KEGG or MetaCyc, so a group may be only a fragment of its pathway.

1. 1 pyrroline 5 carboxylate dehydrogenase  mitochondrial, EC 1.2.1.88, 1.5.1.12
   1 Pyrroline 5 carboxylate + 2 H2O + NAD+ → L_Glutamate + H + Nicotinamide adenine dinucleotide reduced  (mitochondrion)

2. UDP N acetylglucosamine diphosphorylase, EC 2.7.7.23
   N Acetyl D glucosamine 1 phosphate + H + UTP ⇌ Diphosphate + UDP N acetyl D galactosamine  (cytosol)
   Genes: QRI1 [YDL103C]

3. Chitin synthase
   UDP N acetyl D galactosamine → Chitin monomer + H + UDP  (cytosol)
   Genes: CHS1 [YNL192W] or CHS2 [YBR038W] or CHS3 [YBR023C]

4. Glutamine synthetase, EC 6.3.1.2
   ATP + L_Glutamate + Ammonium → ADP + L_Glutamine + H + Phosphate  (cytosol)
   Genes: GLN1 [YPR035W]

5. Glutaminase, EC 1.4.1.13, 1.4.7.1, 3.5.1.2
   L_Glutamine + H2O → L_Glutamate + Ammonium  (cytosol)

6. Glutamate Decarboxylase, EC 4.1.1.15
   L_Glutamate + H → 4_Aminobutanoate + CO2  (cytosol)
   Genes: GAD1 [YMR250W]

7. Glutamate dehydrogenase  NAD, EC 1.4.1.2, 1.4.1.3, 1.4.1.4
   L_Glutamate + H2O + NAD+ → 2_Oxoglutarate + H + Nicotinamide adenine dinucleotide reduced + Ammonium  (cytosol)
   Genes: GDH2 [YDL215C]

Subsystem: Glutamate metabolism